Platelet glycoprotein 4 (gene CD36, UniProt P16671, HMDBP02136, locus 7q11.2); also called CD36 antigen, FAT, Fatty acid translocase, GPIIIB, GPIV, Glycoprotein IIIb, Leukocyte differentiation antigen CD36, PAS IV, PAS-4 protein, Platelet collagen receptor, Platelet glycoprotein IV, Thrombospondin receptor (part 16 of 36)

Organism: Homo sapiens

Associated metabolites:
TG(16:1(9Z)/16:1(9Z)/22:5(7Z,10Z,13Z,16Z,19Z)) (PMID 22753953); TG(16:1(9Z)/16:1(9Z)/22:6(4Z,7Z,10Z,13Z,16Z,19Z)) (PMID 22753953); TG(16:1(9Z)/16:1(9Z)/O-18:0) (PMID 22753953); TG(16:1(9Z)/18:1(11Z)/16:1(9Z)) (PMID 22753953); TG(16:1(9Z)/18:1(11Z)/18:1(11Z)) (PMID 22753953); TG(16:1(9Z)/18:1(11Z)/18:1(9Z)) (PMID 22753953); TG(16:1(9Z)/18:1(11Z)/20:1(11Z)) (PMID 22753953); TG(16:1(9Z)/18:1(11Z)/20:3(5Z,8Z,11Z)) (PMID 22753953); TG(16:1(9Z)/18:1(11Z)/22:1(13Z)) (PMID 22753953); TG(16:1(9Z)/18:1(11Z)/24:1(15Z)) (PMID 22753953); TG(16:1(9Z)/18:1(11Z)/18:2(9Z,12Z)) (PMID 22753953); TG(16:1(9Z)/18:1(11Z)/18:3(6Z,9Z,12Z)) (PMID 22753953); TG(16:1(9Z)/18:1(11Z)/20:2n6) (PMID 22753953); TG(16:1(9Z)/18:1(11Z)/20:3n6) (PMID 22753953); TG(16:1(9Z)/18:1(11Z)/20:4(5Z,8Z,11Z,14Z)) (PMID 22753953); TG(16:1(9Z)/18:1(11Z)/22:2(13Z,16Z)) (PMID 22753953); TG(16:1(9Z)/18:1(11Z)/22:4(7Z,10Z,13Z,16Z)) (PMID 22753953); TG(16:1(9Z)/18:1(11Z)/22:5(4Z,7Z,10Z,13Z,16Z)) (PMID 22753953); TG(16:1(9Z)/18:1(11Z)/18:3(9Z,12Z,15Z)) (PMID 22753953); TG(16:1(9Z)/18:1(11Z)/18:4(6Z,9Z,12Z,15Z)) (PMID 22753953); TG(16:1(9Z)/18:1(11Z)/20:4(8Z,11Z,14Z,17Z)) (PMID 22753953); TG(16:1(9Z)/18:1(11Z)/20:5(5Z,8Z,11Z,14Z,17Z)) (PMID 22753953); TG(16:1(9Z)/18:1(11Z)/22:5(7Z,10Z,13Z,16Z,19Z)) (PMID 22753953); TG(16:1(9Z)/18:1(11Z)/22:6(4Z,7Z,10Z,13Z,16Z,19Z)) (PMID 22753953); TG(16:1(9Z)/18:1(11Z)/O-18:0) (PMID 22753953); TG(16:1(9Z)/18:1(9Z)/16:1(9Z)) (PMID 22753953); TG(16:1(9Z)/18:1(9Z)/18:1(11Z)) (PMID 22753953); TG(16:1(9Z)/18:1(9Z)/20:3(5Z,8Z,11Z)) (PMID 22753953); TG(16:1(9Z)/18:1(9Z)/22:1(13Z)) (PMID 22753953); TG(16:1(9Z)/18:1(9Z)/24:1(15Z)) (PMID 22753953); TG(16:1(9Z)/18:1(9Z)/18:3(6Z,9Z,12Z)) (PMID 22753953); TG(16:1(9Z)/18:1(9Z)/20:2n6) (PMID 22753953); TG(16:1(9Z)/18:1(9Z)/20:3n6) (PMID 22753953); TG(16:1(9Z)/18:1(9Z)/22:2(13Z,16Z)) (PMID 22753953); TG(16:1(9Z)/18:1(9Z)/22:4(7Z,10Z,13Z,16Z)) (PMID 22753953); TG(16:1(9Z)/18:1(9Z)/22:5(4Z,7Z,10Z,13Z,16Z)) (PMID 22753953); TG(16:1(9Z)/18:1(9Z)/18:3(9Z,12Z,15Z)) (PMID 22753953); TG(16:1(9Z)/18:1(9Z)/18:4(6Z,9Z,12Z,15Z)) (PMID 22753953); TG(16:1(9Z)/18:1(9Z)/20:4(8Z,11Z,14Z,17Z)) (PMID 22753953); TG(16:1(9Z)/18:1(9Z)/20:5(5Z,8Z,11Z,14Z,17Z)) (PMID 22753953); TG(16:1(9Z)/18:1(9Z)/22:5(7Z,10Z,13Z,16Z,19Z)) (PMID 22753953); TG(16:1(9Z)/18:1(9Z)/22:6(4Z,7Z,10Z,13Z,16Z,19Z)) (PMID 22753953); TG(16:1(9Z)/18:1(9Z)/O-18:0) (PMID 22753953); TG(16:1(9Z)/20:1(11Z)/16:1(9Z)) (PMID 22753953); TG(16:1(9Z)/20:1(11Z)/18:1(11Z)) (PMID 22753953); TG(16:1(9Z)/20:1(11Z)/18:1(9Z)) (PMID 22753953); TG(16:1(9Z)/20:1(11Z)/20:3(5Z,8Z,11Z)) (PMID 22753953); TG(16:1(9Z)/20:1(11Z)/22:1(13Z)) (PMID 22753953); TG(16:1(9Z)/20:1(11Z)/24:1(15Z)) (PMID 22753953); TG(16:1(9Z)/20:1(11Z)/18:2(9Z,12Z)) (PMID 22753953); TG(16:1(9Z)/20:1(11Z)/18:3(6Z,9Z,12Z)) (PMID 22753953); TG(16:1(9Z)/20:1(11Z)/20:2n6) (PMID 22753953); TG(16:1(9Z)/20:1(11Z)/20:3n6) (PMID 22753953); TG(16:1(9Z)/20:1(11Z)/22:2(13Z,16Z)) (PMID 22753953); TG(16:1(9Z)/20:1(11Z)/22:4(7Z,10Z,13Z,16Z)) (PMID 22753953); TG(16:1(9Z)/20:1(11Z)/22:5(4Z,7Z,10Z,13Z,16Z)) (PMID 22753953); TG(16:1(9Z)/20:1(11Z)/18:3(9Z,12Z,15Z)) (PMID 22753953); TG(16:1(9Z)/20:1(11Z)/18:4(6Z,9Z,12Z,15Z)) (PMID 22753953); TG(16:1(9Z)/20:1(11Z)/20:4(8Z,11Z,14Z,17Z)) (PMID 22753953); TG(16:1(9Z)/20:1(11Z)/20:5(5Z,8Z,11Z,14Z,17Z)) (PMID 22753953); TG(16:1(9Z)/20:1(11Z)/22:5(7Z,10Z,13Z,16Z,19Z)) (PMID 22753953); TG(16:1(9Z)/20:1(11Z)/22:6(4Z,7Z,10Z,13Z,16Z,19Z)) (PMID 22753953); TG(16:1(9Z)/20:1(11Z)/O-18:0) (PMID 22753953); TG(16:1(9Z)/20:3(5Z,8Z,11Z)/16:1(9Z)) (PMID 22753953); TG(16:1(9Z)/20:3(5Z,8Z,11Z)/18:1(11Z)) (PMID 22753953); TG(16:1(9Z)/20:3(5Z,8Z,11Z)/18:1(9Z)) (PMID 22753953); TG(16:1(9Z)/20:3(5Z,8Z,11Z)/20:1(11Z)) (PMID 22753953); TG(16:1(9Z)/20:3(5Z,8Z,11Z)/20:3(5Z,8Z,11Z)) (PMID 22753953); TG(16:1(9Z)/20:3(5Z,8Z,11Z)/22:1(13Z)) (PMID 22753953); TG(16:1(9Z)/20:3(5Z,8Z,11Z)/24:1(15Z)) (PMID 22753953); TG(16:1(9Z)/20:3(5Z,8Z,11Z)/18:2(9Z,12Z)) (PMID 22753953); TG(16:1(9Z)/20:3(5Z,8Z,11Z)/18:3(6Z,9Z,12Z)) (PMID 22753953); TG(16:1(9Z)/20:3(5Z,8Z,11Z)/20:2n6) (PMID 22753953); TG(16:1(9Z)/20:3(5Z,8Z,11Z)/20:3n6) (PMID 22753953); TG(16:1(9Z)/20:3(5Z,8Z,11Z)/20:4(5Z,8Z,11Z,14Z)) (PMID 22753953); TG(16:1(9Z)/20:3(5Z,8Z,11Z)/22:2(13Z,16Z)) (PMID 22753953); TG(16:1(9Z)/20:3(5Z,8Z,11Z)/22:4(7Z,10Z,13Z,16Z)) (PMID 22753953); TG(16:1(9Z)/20:3(5Z,8Z,11Z)/22:5(4Z,7Z,10Z,13Z,16Z)) (PMID 22753953); TG(16:1(9Z)/20:3(5Z,8Z,11Z)/18:3(9Z,12Z,15Z)) (PMID 22753953); TG(16:1(9Z)/20:3(5Z,8Z,11Z)/18:4(6Z,9Z,12Z,15Z)) (PMID 22753953); TG(16:1(9Z)/20:3(5Z,8Z,11Z)/20:4(8Z,11Z,14Z,17Z)) (PMID 22753953); TG(16:1(9Z)/20:3(5Z,8Z,11Z)/20:5(5Z,8Z,11Z,14Z,17Z)) (PMID 22753953); TG(16:1(9Z)/20:3(5Z,8Z,11Z)/22:5(7Z,10Z,13Z,16Z,19Z)) (PMID 22753953); TG(16:1(9Z)/20:3(5Z,8Z,11Z)/22:6(4Z,7Z,10Z,13Z,16Z,19Z)) (PMID 22753953); TG(16:1(9Z)/20:3(5Z,8Z,11Z)/O-18:0) (PMID 22753953); TG(16:1(9Z)/22:1(13Z)/16:1(9Z)) (PMID 22753953); TG(16:1(9Z)/22:1(13Z)/18:1(11Z)) (PMID 22753953); TG(16:1(9Z)/22:1(13Z)/18:1(9Z)) (PMID 22753953); TG(16:1(9Z)/22:1(13Z)/20:1(11Z)) (PMID 22753953); TG(16:1(9Z)/22:1(13Z)/20:3(5Z,8Z,11Z)) (PMID 22753953); TG(16:1(9Z)/22:1(13Z)/22:1(13Z)) (PMID 22753953); TG(16:1(9Z)/22:1(13Z)/24:1(15Z)) (PMID 22753953); TG(16:1(9Z)/22:1(13Z)/18:2(9Z,12Z)) (PMID 22753953); TG(16:1(9Z)/22:1(13Z)/18:3(6Z,9Z,12Z)) (PMID 22753953); TG(16:1(9Z)/22:1(13Z)/20:2n6) (PMID 22753953); TG(16:1(9Z)/22:1(13Z)/20:3n6) (PMID 22753953); TG(16:1(9Z)/22:1(13Z)/20:4(5Z,8Z,11Z,14Z)) (PMID 22753953); TG(16:1(9Z)/22:1(13Z)/22:2(13Z,16Z)) (PMID 22753953); TG(16:1(9Z)/22:1(13Z)/22:4(7Z,10Z,13Z,16Z)) (PMID 22753953); TG(16:1(9Z)/22:1(13Z)/22:5(4Z,7Z,10Z,13Z,16Z)) (PMID 22753953); TG(16:1(9Z)/22:1(13Z)/18:3(9Z,12Z,15Z)) (PMID 22753953); TG(16:1(9Z)/22:1(13Z)/18:4(6Z,9Z,12Z,15Z)) (PMID 22753953); TG(16:1(9Z)/22:1(13Z)/20:4(8Z,11Z,14Z,17Z)) (PMID 22753953); TG(16:1(9Z)/22:1(13Z)/20:5(5Z,8Z,11Z,14Z,17Z)) (PMID 22753953); TG(16:1(9Z)/22:1(13Z)/22:5(7Z,10Z,13Z,16Z,19Z)) (PMID 22753953); TG(16:1(9Z)/22:1(13Z)/22:6(4Z,7Z,10Z,13Z,16Z,19Z)) (PMID 22753953); TG(16:1(9Z)/22:1(13Z)/O-18:0) (PMID 22753953); TG(16:1(9Z)/24:1(15Z)/16:1(9Z)) (PMID 22753953); TG(16:1(9Z)/24:1(15Z)/18:1(11Z)) (PMID 22753953); TG(16:1(9Z)/24:1(15Z)/18:1(9Z)) (PMID 22753953); TG(16:1(9Z)/24:1(15Z)/20:1(11Z)) (PMID 22753953); TG(16:1(9Z)/24:1(15Z)/20:3(5Z,8Z,11Z)) (PMID 22753953); TG(16:1(9Z)/24:1(15Z)/22:1(13Z)) (PMID 22753953); TG(16:1(9Z)/24:1(15Z)/24:1(15Z)) (PMID 22753953); TG(16:1(9Z)/24:1(15Z)/18:2(9Z,12Z)) (PMID 22753953); TG(16:1(9Z)/24:1(15Z)/18:3(6Z,9Z,12Z)) (PMID 22753953); TG(16:1(9Z)/24:1(15Z)/20:2n6) (PMID 22753953); TG(16:1(9Z)/24:1(15Z)/20:3n6) (PMID 22753953); TG(16:1(9Z)/24:1(15Z)/20:4(5Z,8Z,11Z,14Z)) (PMID 22753953); TG(16:1(9Z)/24:1(15Z)/22:2(13Z,16Z)) (PMID 22753953); TG(16:1(9Z)/24:1(15Z)/22:4(7Z,10Z,13Z,16Z)) (PMID 22753953); TG(16:1(9Z)/24:1(15Z)/22:5(4Z,7Z,10Z,13Z,16Z)) (PMID 22753953); TG(16:1(9Z)/24:1(15Z)/18:3(9Z,12Z,15Z)) (PMID 22753953); TG(16:1(9Z)/24:1(15Z)/18:4(6Z,9Z,12Z,15Z)) (PMID 22753953); TG(16:1(9Z)/24:1(15Z)/20:4(8Z,11Z,14Z,17Z)) (PMID 22753953); TG(16:1(9Z)/24:1(15Z)/20:5(5Z,8Z,11Z,14Z,17Z)) (PMID 22753953); TG(16:1(9Z)/24:1(15Z)/22:5(7Z,10Z,13Z,16Z,19Z)) (PMID 22753953); TG(16:1(9Z)/24:1(15Z)/22:6(4Z,7Z,10Z,13Z,16Z,19Z)) (PMID 22753953); TG(16:1(9Z)/24:1(15Z)/O-18:0) (PMID 22753953); TG(16:1(9Z)/18:2(9Z,12Z)/16:1(9Z)) (PMID 22753953); TG(16:1(9Z)/18:2(9Z,12Z)/18:1(11Z)) (PMID 22753953); TG(16:1(9Z)/18:2(9Z,12Z)/18:1(9Z)) (PMID 22753953); TG(16:1(9Z)/18:2(9Z,12Z)/20:3(5Z,8Z,11Z)) (PMID 22753953); TG(16:1(9Z)/18:2(9Z,12Z)/22:1(13Z)) (PMID 22753953); TG(16:1(9Z)/18:2(9Z,12Z)/24:1(15Z)) (PMID 22753953); TG(16:1(9Z)/18:2(9Z,12Z)/18:3(6Z,9Z,12Z)) (PMID 22753953); TG(16:1(9Z)/18:2(9Z,12Z)/20:2n6) (PMID 22753953); TG(16:1(9Z)/18:2(9Z,12Z)/20:3n6) (PMID 22753953); TG(16:1(9Z)/18:2(9Z,12Z)/22:2(13Z,16Z)) (PMID 22753953); TG(16:1(9Z)/18:2(9Z,12Z)/22:4(7Z,10Z,13Z,16Z)) (PMID 22753953); TG(16:1(9Z)/18:2(9Z,12Z)/22:5(4Z,7Z,10Z,13Z,16Z)) (PMID 22753953); TG(16:1(9Z)/18:2(9Z,12Z)/18:3(9Z,12Z,15Z)) (PMID 22753953); TG(16:1(9Z)/18:2(9Z,12Z)/18:4(6Z,9Z,12Z,15Z)) (PMID 22753953); TG(16:1(9Z)/18:2(9Z,12Z)/20:4(8Z,11Z,14Z,17Z)) (PMID 22753953); TG(16:1(9Z)/18:2(9Z,12Z)/20:5(5Z,8Z,11Z,14Z,17Z)) (PMID 22753953); TG(16:1(9Z)/18:2(9Z,12Z)/22:5(7Z,10Z,13Z,16Z,19Z)) (PMID 22753953); TG(16:1(9Z)/18:2(9Z,12Z)/22:6(4Z,7Z,10Z,13Z,16Z,19Z)) (PMID 22753953); TG(16:1(9Z)/18:2(9Z,12Z)/O-18:0) (PMID 22753953); TG(16:1(9Z)/18:3(6Z,9Z,12Z)/16:1(9Z)) (PMID 22753953); TG(16:1(9Z)/18:3(6Z,9Z,12Z)/18:1(11Z)) (PMID 22753953); TG(16:1(9Z)/18:3(6Z,9Z,12Z)/18:1(9Z)) (PMID 22753953); TG(16:1(9Z)/18:3(6Z,9Z,12Z)/20:1(11Z)) (PMID 22753953); TG(16:1(9Z)/18:3(6Z,9Z,12Z)/20:3(5Z,8Z,11Z)) (PMID 22753953); TG(16:1(9Z)/18:3(6Z,9Z,12Z)/22:1(13Z)) (PMID 22753953); TG(16:1(9Z)/18:3(6Z,9Z,12Z)/24:1(15Z)) (PMID 22753953); TG(16:1(9Z)/18:3(6Z,9Z,12Z)/18:2(9Z,12Z)) (PMID 22753953); TG(16:1(9Z)/18:3(6Z,9Z,12Z)/18:3(6Z,9Z,12Z)) (PMID 22753953); TG(16:1(9Z)/18:3(6Z,9Z,12Z)/20:2n6) (PMID 22753953); TG(16:1(9Z)/18:3(6Z,9Z,12Z)/20:3n6) (PMID 22753953); TG(16:1(9Z)/18:3(6Z,9Z,12Z)/20:4(5Z,8Z,11Z,14Z)) (PMID 22753953); TG(16:1(9Z)/18:3(6Z,9Z,12Z)/22:2(13Z,16Z)) (PMID 22753953); TG(16:1(9Z)/18:3(6Z,9Z,12Z)/22:4(7Z,10Z,13Z,16Z)) (PMID 22753953); TG(16:1(9Z)/18:3(6Z,9Z,12Z)/22:5(4Z,7Z,10Z,13Z,16Z)) (PMID 22753953); TG(16:1(9Z)/18:3(6Z,9Z,12Z)/18:3(9Z,12Z,15Z)) (PMID 22753953); TG(16:1(9Z)/18:3(6Z,9Z,12Z)/18:4(6Z,9Z,12Z,15Z)) (PMID 22753953); TG(16:1(9Z)/18:3(6Z,9Z,12Z)/20:4(8Z,11Z,14Z,17Z)) (PMID 22753953); TG(16:1(9Z)/18:3(6Z,9Z,12Z)/20:5(5Z,8Z,11Z,14Z,17Z)) (PMID 22753953); TG(16:1(9Z)/18:3(6Z,9Z,12Z)/22:5(7Z,10Z,13Z,16Z,19Z)) (PMID 22753953); TG(16:1(9Z)/18:3(6Z,9Z,12Z)/22:6(4Z,7Z,10Z,13Z,16Z,19Z)) (PMID 22753953); TG(16:1(9Z)/18:3(6Z,9Z,12Z)/O-18:0) (PMID 22753953); TG(16:1(9Z)/20:2n6/16:1(9Z)) (PMID 22753953); TG(16:1(9Z)/20:2n6/18:1(11Z)) (PMID 22753953); TG(16:1(9Z)/20:2n6/18:1(9Z)) (PMID 22753953); TG(16:1(9Z)/20:2n6/20:1(11Z)) (PMID 22753953); TG(16:1(9Z)/20:2n6/20:3(5Z,8Z,11Z)) (PMID 22753953); TG(16:1(9Z)/20:2n6/22:1(13Z)) (PMID 22753953); TG(16:1(9Z)/20:2n6/24:1(15Z)) (PMID 22753953); TG(16:1(9Z)/20:2n6/18:2(9Z,12Z)) (PMID 22753953); TG(16:1(9Z)/20:2n6/18:3(6Z,9Z,12Z)) (PMID 22753953); TG(16:1(9Z)/20:2n6/20:2n6) (PMID 22753953); TG(16:1(9Z)/20:2n6/20:3n6) (PMID 22753953); TG(16:1(9Z)/20:2n6/20:4(5Z,8Z,11Z,14Z)) (PMID 22753953); TG(16:1(9Z)/20:2n6/22:2(13Z,16Z)) (PMID 22753953); TG(16:1(9Z)/20:2n6/22:4(7Z,10Z,13Z,16Z)) (PMID 22753953); TG(16:1(9Z)/20:2n6/22:5(4Z,7Z,10Z,13Z,16Z)) (PMID 22753953); TG(16:1(9Z)/20:2n6/18:3(9Z,12Z,15Z)) (PMID 22753953); TG(16:1(9Z)/20:2n6/18:4(6Z,9Z,12Z,15Z)) (PMID 22753953); TG(16:1(9Z)/20:2n6/20:4(8Z,11Z,14Z,17Z)) (PMID 22753953); TG(16:1(9Z)/20:2n6/20:5(5Z,8Z,11Z,14Z,17Z)) (PMID 22753953); TG(16:1(9Z)/20:2n6/22:5(7Z,10Z,13Z,16Z,19Z)) (PMID 22753953); TG(16:1(9Z)/20:2n6/22:6(4Z,7Z,10Z,13Z,16Z,19Z)) (PMID 22753953); TG(16:1(9Z)/20:2n6/O-18:0) (PMID 22753953); TG(16:1(9Z)/20:3n6/16:1(9Z)) (PMID 22753953); TG(16:1(9Z)/20:3n6/18:1(11Z)) (PMID 22753953); TG(16:1(9Z)/20:3n6/18:1(9Z)) (PMID 22753953); TG(16:1(9Z)/20:3n6/20:1(11Z)) (PMID 22753953); TG(16:1(9Z)/20:3n6/20:3(5Z,8Z,11Z)) (PMID 22753953); TG(16:1(9Z)/20:3n6/22:1(13Z)) (PMID 22753953); TG(16:1(9Z)/20:3n6/24:1(15Z)) (PMID 22753953); TG(16:1(9Z)/20:3n6/18:2(9Z,12Z)) (PMID 22753953); TG(16:1(9Z)/20:3n6/18:3(6Z,9Z,12Z)) (PMID 22753953); TG(16:1(9Z)/20:3n6/20:2n6) (PMID 22753953); TG(16:1(9Z)/20:3n6/20:3n6) (PMID 22753953); TG(16:1(9Z)/20:3n6/20:4(5Z,8Z,11Z,14Z)) (PMID 22753953); TG(16:1(9Z)/20:3n6/22:2(13Z,16Z)) (PMID 22753953); TG(16:1(9Z)/20:3n6/22:4(7Z,10Z,13Z,16Z)) (PMID 22753953); TG(16:1(9Z)/20:3n6/22:5(4Z,7Z,10Z,13Z,16Z)) (PMID 22753953); TG(16:1(9Z)/20:3n6/18:3(9Z,12Z,15Z)) (PMID 22753953); TG(16:1(9Z)/20:3n6/18:4(6Z,9Z,12Z,15Z)) (PMID 22753953); TG(16:1(9Z)/20:3n6/20:4(8Z,11Z,14Z,17Z)) (PMID 22753953); TG(16:1(9Z)/20:3n6/20:5(5Z,8Z,11Z,14Z,17Z)) (PMID 22753953); TG(16:1(9Z)/20:3n6/22:5(7Z,10Z,13Z,16Z,19Z)) (PMID 22753953); TG(16:1(9Z)/20:3n6/22:6(4Z,7Z,10Z,13Z,16Z,19Z)) (PMID 22753953); TG(16:1(9Z)/20:3n6/O-18:0) (PMID 22753953); TG(16:1(9Z)/20:4(5Z,8Z,11Z,14Z)/16:1(9Z)) (PMID 22753953); TG(16:1(9Z)/20:4(5Z,8Z,11Z,14Z)/18:1(11Z)) (PMID 22753953); TG(16:1(9Z)/20:4(5Z,8Z,11Z,14Z)/18:1(9Z)) (PMID 22753953); TG(16:1(9Z)/20:4(5Z,8Z,11Z,14Z)/20:1(11Z)) (PMID 22753953); TG(16:1(9Z)/20:4(5Z,8Z,11Z,14Z)/20:3(5Z,8Z,11Z)) (PMID 22753953); TG(16:1(9Z)/20:4(5Z,8Z,11Z,14Z)/22:1(13Z)) (PMID 22753953); TG(16:1(9Z)/20:4(5Z,8Z,11Z,14Z)/24:1(15Z)) (PMID 22753953); TG(16:1(9Z)/20:4(5Z,8Z,11Z,14Z)/18:2(9Z,12Z)) (PMID 22753953); TG(16:1(9Z)/20:4(5Z,8Z,11Z,14Z)/18:3(6Z,9Z,12Z)) (PMID 22753953); TG(16:1(9Z)/20:4(5Z,8Z,11Z,14Z)/20:2n6) (PMID 22753953); TG(16:1(9Z)/20:4(5Z,8Z,11Z,14Z)/20:3n6) (PMID 22753953); TG(16:1(9Z)/20:4(5Z,8Z,11Z,14Z)/22:2(13Z,16Z)) (PMID 22753953); TG(16:1(9Z)/20:4(5Z,8Z,11Z,14Z)/22:4(7Z,10Z,13Z,16Z)) (PMID 22753953); TG(16:1(9Z)/20:4(5Z,8Z,11Z,14Z)/22:5(4Z,7Z,10Z,13Z,16Z)) (PMID 22753953); TG(16:1(9Z)/20:4(5Z,8Z,11Z,14Z)/18:3(9Z,12Z,15Z)) (PMID 22753953); TG(16:1(9Z)/20:4(5Z,8Z,11Z,14Z)/18:4(6Z,9Z,12Z,15Z)) (PMID 22753953); TG(16:1(9Z)/20:4(5Z,8Z,11Z,14Z)/20:4(8Z,11Z,14Z,17Z)) (PMID 22753953); TG(16:1(9Z)/20:4(5Z,8Z,11Z,14Z)/20:5(5Z,8Z,11Z,14Z,17Z)) (PMID 22753953); TG(16:1(9Z)/20:4(5Z,8Z,11Z,14Z)/22:5(7Z,10Z,13Z,16Z,19Z)) (PMID 22753953); TG(16:1(9Z)/20:4(5Z,8Z,11Z,14Z)/22:6(4Z,7Z,10Z,13Z,16Z,19Z)) (PMID 22753953); TG(16:1(9Z)/20:4(5Z,8Z,11Z,14Z)/O-18:0) (PMID 22753953); TG(16:1(9Z)/22:2(13Z,16Z)/16:1(9Z)) (PMID 22753953); TG(16:1(9Z)/22:2(13Z,16Z)/18:1(11Z)) (PMID 22753953); TG(16:1(9Z)/22:2(13Z,16Z)/18:1(9Z)) (PMID 22753953); TG(16:1(9Z)/22:2(13Z,16Z)/20:1(11Z)) (PMID 22753953); TG(16:1(9Z)/22:2(13Z,16Z)/20:3(5Z,8Z,11Z)) (PMID 22753953); TG(16:1(9Z)/22:2(13Z,16Z)/22:1(13Z)) (PMID 22753953); TG(16:1(9Z)/22:2(13Z,16Z)/24:1(15Z)) (PMID 22753953); TG(16:1(9Z)/22:2(13Z,16Z)/18:2(9Z,12Z)) (PMID 22753953); TG(16:1(9Z)/22:2(13Z,16Z)/18:3(6Z,9Z,12Z)) (PMID 22753953); TG(16:1(9Z)/22:2(13Z,16Z)/20:2n6) (PMID 22753953); TG(16:1(9Z)/22:2(13Z,16Z)/20:3n6) (PMID 22753953); TG(16:1(9Z)/22:2(13Z,16Z)/20:4(5Z,8Z,11Z,14Z)) (PMID 22753953); TG(16:1(9Z)/22:2(13Z,16Z)/22:2(13Z,16Z)) (PMID 22753953); TG(16:1(9Z)/22:2(13Z,16Z)/22:4(7Z,10Z,13Z,16Z)) (PMID 22753953); TG(16:1(9Z)/22:2(13Z,16Z)/22:5(4Z,7Z,10Z,13Z,16Z)) (PMID 22753953); TG(16:1(9Z)/22:2(13Z,16Z)/18:3(9Z,12Z,15Z)) (PMID 22753953); TG(16:1(9Z)/22:2(13Z,16Z)/18:4(6Z,9Z,12Z,15Z)) (PMID 22753953); TG(16:1(9Z)/22:2(13Z,16Z)/20:4(8Z,11Z,14Z,17Z)) (PMID 22753953); TG(16:1(9Z)/22:2(13Z,16Z)/20:5(5Z,8Z,11Z,14Z,17Z)) (PMID 22753953); TG(16:1(9Z)/22:2(13Z,16Z)/22:5(7Z,10Z,13Z,16Z,19Z)) (PMID 22753953); TG(16:1(9Z)/22:2(13Z,16Z)/22:6(4Z,7Z,10Z,13Z,16Z,19Z)) (PMID 22753953); TG(16:1(9Z)/22:2(13Z,16Z)/O-18:0) (PMID 22753953); TG(16:1(9Z)/22:4(7Z,10Z,13Z,16Z)/16:1(9Z)) (PMID 22753953); TG(16:1(9Z)/22:4(7Z,10Z,13Z,16Z)/18:1(11Z)) (PMID 22753953); TG(16:1(9Z)/22:4(7Z,10Z,13Z,16Z)/18:1(9Z)) (PMID 22753953); TG(16:1(9Z)/22:4(7Z,10Z,13Z,16Z)/20:1(11Z)) (PMID 22753953); TG(16:1(9Z)/22:4(7Z,10Z,13Z,16Z)/20:3(5Z,8Z,11Z)) (PMID 22753953); TG(16:1(9Z)/22:4(7Z,10Z,13Z,16Z)/22:1(13Z)) (PMID 22753953); TG(16:1(9Z)/22:4(7Z,10Z,13Z,16Z)/24:1(15Z)) (PMID 22753953); TG(16:1(9Z)/22:4(7Z,10Z,13Z,16Z)/18:2(9Z,12Z)) (PMID 22753953); TG(16:1(9Z)/22:4(7Z,10Z,13Z,16Z)/18:3(6Z,9Z,12Z)) (PMID 22753953); TG(16:1(9Z)/22:4(7Z,10Z,13Z,16Z)/20:2n6) (PMID 22753953); TG(16:1(9Z)/22:4(7Z,10Z,13Z,16Z)/20:3n6) (PMID 22753953); TG(16:1(9Z)/22:4(7Z,10Z,13Z,16Z)/20:4(5Z,8Z,11Z,14Z)) (PMID 22753953); TG(16:1(9Z)/22:4(7Z,10Z,13Z,16Z)/22:2(13Z,16Z)) (PMID 22753953); TG(16:1(9Z)/22:4(7Z,10Z,13Z,16Z)/22:4(7Z,10Z,13Z,16Z)) (PMID 22753953); TG(16:1(9Z)/22:4(7Z,10Z,13Z,16Z)/22:5(4Z,7Z,10Z,13Z,16Z)) (PMID 22753953); TG(16:1(9Z)/22:4(7Z,10Z,13Z,16Z)/18:3(9Z,12Z,15Z)) (PMID 22753953); TG(16:1(9Z)/22:4(7Z,10Z,13Z,16Z)/18:4(6Z,9Z,12Z,15Z)) (PMID 22753953); TG(16:1(9Z)/22:4(7Z,10Z,13Z,16Z)/20:4(8Z,11Z,14Z,17Z)) (PMID 22753953); TG(16:1(9Z)/22:4(7Z,10Z,13Z,16Z)/20:5(5Z,8Z,11Z,14Z,17Z)) (PMID 22753953); TG(16:1(9Z)/22:4(7Z,10Z,13Z,16Z)/22:5(7Z,10Z,13Z,16Z,19Z)) (PMID 22753953); TG(16:1(9Z)/22:4(7Z,10Z,13Z,16Z)/22:6(4Z,7Z,10Z,13Z,16Z,19Z)) (PMID 22753953); TG(16:1(9Z)/22:4(7Z,10Z,13Z,16Z)/O-18:0) (PMID 22753953); TG(16:1(9Z)/22:5(4Z,7Z,10Z,13Z,16Z)/16:1(9Z)) (PMID 22753953); TG(16:1(9Z)/22:5(4Z,7Z,10Z,13Z,16Z)/18:1(11Z)) (PMID 22753953); TG(16:1(9Z)/22:5(4Z,7Z,10Z,13Z,16Z)/18:1(9Z)) (PMID 22753953); TG(16:1(9Z)/22:5(4Z,7Z,10Z,13Z,16Z)/20:1(11Z)) (PMID 22753953); TG(16:1(9Z)/22:5(4Z,7Z,10Z,13Z,16Z)/20:3(5Z,8Z,11Z)) (PMID 22753953); TG(16:1(9Z)/22:5(4Z,7Z,10Z,13Z,16Z)/22:1(13Z)) (PMID 22753953); TG(16:1(9Z)/22:5(4Z,7Z,10Z,13Z,16Z)/24:1(15Z)) (PMID 22753953); TG(16:1(9Z)/22:5(4Z,7Z,10Z,13Z,16Z)/18:2(9Z,12Z)) (PMID 22753953); TG(16:1(9Z)/22:5(4Z,7Z,10Z,13Z,16Z)/18:3(6Z,9Z,12Z)) (PMID 22753953); TG(16:1(9Z)/22:5(4Z,7Z,10Z,13Z,16Z)/20:2n6) (PMID 22753953); TG(16:1(9Z)/22:5(4Z,7Z,10Z,13Z,16Z)/20:3n6) (PMID 22753953); TG(16:1(9Z)/22:5(4Z,7Z,10Z,13Z,16Z)/20:4(5Z,8Z,11Z,14Z)) (PMID 22753953); TG(16:1(9Z)/22:5(4Z,7Z,10Z,13Z,16Z)/22:2(13Z,16Z)) (PMID 22753953); TG(16:1(9Z)/22:5(4Z,7Z,10Z,13Z,16Z)/22:4(7Z,10Z,13Z,16Z)) (PMID 22753953); TG(16:1(9Z)/22:5(4Z,7Z,10Z,13Z,16Z)/22:5(4Z,7Z,10Z,13Z,16Z)) (PMID 22753953); TG(16:1(9Z)/22:5(4Z,7Z,10Z,13Z,16Z)/18:3(9Z,12Z,15Z)) (PMID 22753953); TG(16:1(9Z)/22:5(4Z,7Z,10Z,13Z,16Z)/18:4(6Z,9Z,12Z,15Z)) (PMID 22753953); TG(16:1(9Z)/22:5(4Z,7Z,10Z,13Z,16Z)/20:4(8Z,11Z,14Z,17Z)) (PMID 22753953); TG(16:1(9Z)/22:5(4Z,7Z,10Z,13Z,16Z)/20:5(5Z,8Z,11Z,14Z,17Z)) (PMID 22753953); TG(16:1(9Z)/22:5(4Z,7Z,10Z,13Z,16Z)/22:5(7Z,10Z,13Z,16Z,19Z)) (PMID 22753953); TG(16:1(9Z)/22:5(4Z,7Z,10Z,13Z,16Z)/22:6(4Z,7Z,10Z,13Z,16Z,19Z)) (PMID 22753953); TG(16:1(9Z)/22:5(4Z,7Z,10Z,13Z,16Z)/O-18:0) (PMID 22753953); TG(16:1(9Z)/18:3(9Z,12Z,15Z)/16:1(9Z)) (PMID 22753953); TG(16:1(9Z)/18:3(9Z,12Z,15Z)/18:1(11Z)) (PMID 22753953); TG(16:1(9Z)/18:3(9Z,12Z,15Z)/18:1(9Z)) (PMID 22753953); TG(16:1(9Z)/18:3(9Z,12Z,15Z)/20:1(11Z)) (PMID 22753953); TG(16:1(9Z)/18:3(9Z,12Z,15Z)/20:3(5Z,8Z,11Z)) (PMID 22753953); TG(16:1(9Z)/18:3(9Z,12Z,15Z)/22:1(13Z)) (PMID 22753953); TG(16:1(9Z)/18:3(9Z,12Z,15Z)/24:1(15Z)) (PMID 22753953); TG(16:1(9Z)/18:3(9Z,12Z,15Z)/18:2(9Z,12Z)) (PMID 22753953); TG(16:1(9Z)/18:3(9Z,12Z,15Z)/18:3(6Z,9Z,12Z)) (PMID 22753953); TG(16:1(9Z)/18:3(9Z,12Z,15Z)/20:2n6) (PMID 22753953); TG(16:1(9Z)/18:3(9Z,12Z,15Z)/20:3n6) (PMID 22753953); TG(16:1(9Z)/18:3(9Z,12Z,15Z)/20:4(5Z,8Z,11Z,14Z)) (PMID 22753953); TG(16:1(9Z)/18:3(9Z,12Z,15Z)/22:2(13Z,16Z)) (PMID 22753953); TG(16:1(9Z)/18:3(9Z,12Z,15Z)/22:4(7Z,10Z,13Z,16Z)) (PMID 22753953); TG(16:1(9Z)/18:3(9Z,12Z,15Z)/22:5(4Z,7Z,10Z,13Z,16Z)) (PMID 22753953); TG(16:1(9Z)/18:3(9Z,12Z,15Z)/18:3(9Z,12Z,15Z)) (PMID 22753953); TG(16:1(9Z)/18:3(9Z,12Z,15Z)/18:4(6Z,9Z,12Z,15Z)) (PMID 22753953); TG(16:1(9Z)/18:3(9Z,12Z,15Z)/20:4(8Z,11Z,14Z,17Z)) (PMID 22753953); TG(16:1(9Z)/18:3(9Z,12Z,15Z)/20:5(5Z,8Z,11Z,14Z,17Z)) (PMID 22753953); TG(16:1(9Z)/18:3(9Z,12Z,15Z)/22:5(7Z,10Z,13Z,16Z,19Z)) (PMID 22753953); TG(16:1(9Z)/18:3(9Z,12Z,15Z)/22:6(4Z,7Z,10Z,13Z,16Z,19Z)) (PMID 22753953); TG(16:1(9Z)/18:3(9Z,12Z,15Z)/O-18:0) (PMID 22753953); TG(16:1(9Z)/18:4(6Z,9Z,12Z,15Z)/16:1(9Z)) (PMID 22753953); TG(16:1(9Z)/18:4(6Z,9Z,12Z,15Z)/18:1(11Z)) (PMID 22753953); TG(16:1(9Z)/18:4(6Z,9Z,12Z,15Z)/18:1(9Z)) (PMID 22753953); TG(16:1(9Z)/18:4(6Z,9Z,12Z,15Z)/20:1(11Z)) (PMID 22753953); TG(16:1(9Z)/18:4(6Z,9Z,12Z,15Z)/20:3(5Z,8Z,11Z)) (PMID 22753953); TG(16:1(9Z)/18:4(6Z,9Z,12Z,15Z)/22:1(13Z)) (PMID 22753953); TG(16:1(9Z)/18:4(6Z,9Z,12Z,15Z)/24:1(15Z)) (PMID 22753953); TG(16:1(9Z)/18:4(6Z,9Z,12Z,15Z)/18:2(9Z,12Z)) (PMID 22753953); TG(16:1(9Z)/18:4(6Z,9Z,12Z,15Z)/18:3(6Z,9Z,12Z)) (PMID 22753953); TG(16:1(9Z)/18:4(6Z,9Z,12Z,15Z)/20:2n6) (PMID 22753953); TG(16:1(9Z)/18:4(6Z,9Z,12Z,15Z)/20:3n6) (PMID 22753953); TG(16:1(9Z)/18:4(6Z,9Z,12Z,15Z)/20:4(5Z,8Z,11Z,14Z)) (PMID 22753953); TG(16:1(9Z)/18:4(6Z,9Z,12Z,15Z)/22:2(13Z,16Z)) (PMID 22753953); TG(16:1(9Z)/18:4(6Z,9Z,12Z,15Z)/22:4(7Z,10Z,13Z,16Z)) (PMID 22753953); TG(16:1(9Z)/18:4(6Z,9Z,12Z,15Z)/22:5(4Z,7Z,10Z,13Z,16Z)) (PMID 22753953); TG(16:1(9Z)/18:4(6Z,9Z,12Z,15Z)/18:3(9Z,12Z,15Z)) (PMID 22753953); TG(16:1(9Z)/18:4(6Z,9Z,12Z,15Z)/18:4(6Z,9Z,12Z,15Z)) (PMID 22753953); TG(16:1(9Z)/18:4(6Z,9Z,12Z,15Z)/20:4(8Z,11Z,14Z,17Z)) (PMID 22753953); TG(16:1(9Z)/18:4(6Z,9Z,12Z,15Z)/20:5(5Z,8Z,11Z,14Z,17Z)) (PMID 22753953); TG(16:1(9Z)/18:4(6Z,9Z,12Z,15Z)/22:5(7Z,10Z,13Z,16Z,19Z)) (PMID 22753953); TG(16:1(9Z)/18:4(6Z,9Z,12Z,15Z)/22:6(4Z,7Z,10Z,13Z,16Z,19Z)) (PMID 22753953); TG(16:1(9Z)/18:4(6Z,9Z,12Z,15Z)/O-18:0) (PMID 22753953); TG(16:1(9Z)/20:4(8Z,11Z,14Z,17Z)/16:1(9Z)) (PMID 22753953); TG(16:1(9Z)/20:4(8Z,11Z,14Z,17Z)/18:1(11Z)) (PMID 22753953); TG(16:1(9Z)/20:4(8Z,11Z,14Z,17Z)/18:1(9Z)) (PMID 22753953); TG(16:1(9Z)/20:4(8Z,11Z,14Z,17Z)/20:1(11Z)) (PMID 22753953); TG(16:1(9Z)/20:4(8Z,11Z,14Z,17Z)/20:3(5Z,8Z,11Z)) (PMID 22753953); TG(16:1(9Z)/20:4(8Z,11Z,14Z,17Z)/22:1(13Z)) (PMID 22753953); TG(16:1(9Z)/20:4(8Z,11Z,14Z,17Z)/24:1(15Z)) (PMID 22753953); TG(16:1(9Z)/20:4(8Z,11Z,14Z,17Z)/18:2(9Z,12Z)) (PMID 22753953); TG(16:1(9Z)/20:4(8Z,11Z,14Z,17Z)/18:3(6Z,9Z,12Z)) (PMID 22753953); TG(16:1(9Z)/20:4(8Z,11Z,14Z,17Z)/20:2n6) (PMID 22753953); TG(16:1(9Z)/20:4(8Z,11Z,14Z,17Z)/20:3n6) (PMID 22753953); TG(16:1(9Z)/20:4(8Z,11Z,14Z,17Z)/20:4(5Z,8Z,11Z,14Z)) (PMID 22753953); TG(16:1(9Z)/20:4(8Z,11Z,14Z,17Z)/22:2(13Z,16Z)) (PMID 22753953); TG(16:1(9Z)/20:4(8Z,11Z,14Z,17Z)/22:4(7Z,10Z,13Z,16Z)) (PMID 22753953); TG(16:1(9Z)/20:4(8Z,11Z,14Z,17Z)/22:5(4Z,7Z,10Z,13Z,16Z)) (PMID 22753953)